Betalain biosynthesis in Mycobacterium vanbaalenii (strain DSM 7251 / PYR-1)
Subsystem of Path2Models BMID000000141442, a genome-scale metabolic model of Mycobacterium vanbaalenii (strain DSM 7251 / PYR-1). It holds 1 reaction and 2 genes.
The model assigns no subsystems; reactions are grouped by the KEGG pathway of their KEGG reaction, so a group may be only a fragment of its pathway. Arrows are two-way because the pipeline did not curate directions.

1. S-Adenosyl-L-methionine:catechol O-methyltransferase (MNXR1764_i), EC 2.1.1.6
   H(+) + S-adenosyl-L-homocysteine + 3-methoxytyramine ⇌ S-adenosyl-L-methionine + dopamine  (intracellular)
   Genes: Mvan_3280 or MetaCyc_GIWR_3301_MONOMER